Porphyrin metabolism - Sinorhizobium fredii USDA 257
KEGG pathway sfd00860
Organism: Sinorhizobium fredii USDA 257 (Prokaryotes > Bacteria > Alphaproteobacteria > Sinorhizobium)
Projected from a reference pathway through KEGG orthologs, so not all of it need apply to this organism.
Class: Metabolism > Metabolism of cofactors and vitamins

Cobalamin biosynthesis, aerobic, uroporphyrinogen III => precorrin 2 => cobyrinate a,c-diamide (module M00925, complete in this genome)
(1) Uroporphyrinogen III => Precorrin 2. 2 S-Adenosyl-L-methionine + Uroporphyrinogen III <=> 2 S-Adenosyl-L-homocysteine + Precorrin 2 (R03194, EC 2.1.1.107). Catalysed by uroporphyrin-III C-methyltransferase / precorrin-2 dehydrogenase / sirohydrochlorin ferrochelatase: cysG1 (USDA257_c30790), cysG2 (USDA257_c35050); uroporphyrin-III C-methyltransferase: cobA (USDA257_c42260).
(2) Precorrin 2 => Precorrin 3A. S-Adenosyl-L-methionine + Precorrin 2 <=> S-Adenosyl-L-homocysteine + Precorrin 3A + H+ (R03948, EC 2.1.1.130). Catalysed by precorrin-2/cobalt-factor-2 C20-methyltransferase: cobI (USDA257_c53950).
(3) Precorrin 3A => Precorrin 3B. Precorrin 3A + Oxygen + NADH + H+ <=> Precorrin 3B + NAD+ + H2O (R05217, EC 1.14.13.83). Catalysed by precorrin-3B synthase: cobG (USDA257_c53970).
(4) Precorrin 3B => Precorrin 4. S-Adenosyl-L-methionine + Precorrin 3B <=> S-Adenosyl-L-homocysteine + Precorrin 4 (R05180, EC 2.1.1.131). Catalysed by precorrin-3B C17-methyltransferase / cobalt-factor III methyltransferase: cobJ (USDA257_c53940).
(5) Precorrin 4 => Precorrin 5. S-Adenosyl-L-methionine + Precorrin 4 <=> S-Adenosyl-L-homocysteine + Precorrin 5 (R05181, EC 2.1.1.133). Catalysed by precorrin-4/cobalt-precorrin-4 C11-methyltransferase: cobM (USDA257_c53910).
(6) Precorrin 5 => Precorrin 6X. Precorrin 6X + Acetate + S-Adenosyl-L-homocysteine <=> Precorrin 5 + S-Adenosyl-L-methionine + H2O (R05219, EC 2.1.1.152). Catalysed by precorrin-6A synthase: cobF (USDA257_c53980).
(7) Precorrin 6X => Precorrin 6Y. Precorrin 6Y + NADP+ <=> Precorrin 6X + NADPH + H+ (R05150, EC 1.3.1.54). Catalysed by precorrin-6A/cobalt-precorrin-6A reductase: cobK (USDA257_c53930).
(8) Precorrin 6Y => Precorrin 8X. 2 S-Adenosyl-L-methionine + Precorrin 6Y <=> 2 S-Adenosyl-L-homocysteine + Precorrin 8X + CO2 (R05149, EC 2.1.1.132). Catalysed by precorrin-6B C5,15-methyltransferase / cobalt-precorrin-6B C5,C15-methyltransferase: cobL (USDA257_c53920).
(9) Precorrin 8X <=> Hydrogenobyrinate (R05177, EC 5.4.99.61). Catalysed by precorrin-8X/cobalt-precorrin-8 methylmutase: cobH (USDA257_c53960).
(10) Hydrogenobyrinate => Hydrogenobyrinate a,c diamide. Hydrogenobyrinate + 2 L-Glutamine + 2 ATP + 2 H2O <=> Hydrogenobyrinate a,c diamide + 2 Orthophosphate + 2 L-Glutamate + 2 ADP (R05224, EC 6.3.5.9). Catalysed by cobyrinic acid a,c-diamide synthase: cobB (USDA257_c42250).
(11) Hydrogenobyrinate a,c diamide => Cob(II)yrinate a,c diamide. Hydrogenobyrinate a,c diamide + Cobalt ion + ATP + H2O <=> Cob(II)yrinate a,c diamide + Orthophosphate + ADP + H+ (R05227, EC 6.6.1.2). Catalysed by cobaltochelatase CobN: cobN (USDA257_c42320); cobaltochelatase CobS: cobS (USDA257_c50790); cobaltochelatase CobT: cobT2 (USDA257_c50780).

Cobalamin biosynthesis, anaerobic, uroporphyrinogen III => sirohydrochlorin => cobyrinate a,c-diamide (module M00924, partly present)
(1) Uroporphyrinogen III => Precorrin 2. Reaction R03194 (cysG1, cysG2, cobA), as in step 1 of module M00925.
(2) Precorrin 2 => Sirohydrochlorin. Precorrin 2 + NAD+ <=> Sirohydrochlorin + NADH + H+ (R03947, EC 1.3.1.76). Catalysed by uroporphyrin-III C-methyltransferase / precorrin-2 dehydrogenase / sirohydrochlorin ferrochelatase: cysG1, cysG2.
(3) Sirohydrochlorin => Cobalt-sirohydrochlorin. Reaction R05807. No gene is listed for this step.
(4) Cobalt-sirohydrochlorin => Cobalt-factor III. Cobalt-sirohydrochlorin + S-Adenosyl-L-methionine <=> Cobalt-factor III + S-Adenosyl-L-homocysteine (R05808, EC 2.1.1.151). Catalysed by precorrin-2/cobalt-factor-2 C20-methyltransferase: cobI.
(5) Cobalt-factor III => Cobalt-precorrin 4. S-Adenosyl-L-methionine + Cobalt-factor III + Reduced acceptor <=> S-Adenosyl-L-homocysteine + Cobalt-precorrin 4 + Acceptor (R11580, EC 2.1.1.272). Catalysed by precorrin-3B C17-methyltransferase / cobalt-factor III methyltransferase: cobJ.
(6) Cobalt-precorrin 4 => Cobalt-precorrin 5A. Cobalt-precorrin 4 + S-Adenosyl-L-methionine <=> Cobalt-precorrin 5A + S-Adenosyl-L-homocysteine (R05810, EC 2.1.1.271). Catalysed by precorrin-4/cobalt-precorrin-4 C11-methyltransferase: cobM.
(7) Cobalt-precorrin 5A => Cobalt-precorrin 5B. Cobalt-precorrin 5A + H2O <=> Cobalt-precorrin 5B + Acetaldehyde (R07772, EC 3.7.1.12). Catalysed by cobalt-precorrin 5A hydrolase: cobE (USDA257_c42270).
(8) Cobalt-precorrin 5B => Cobalt-precorrin 6. Reaction R07773. No gene is listed for this step.
(9) Cobalt-precorrin 6 => Cobalt-dihydro-precorrin 6. Cobalt-precorrin 6 + NADH + H+ <=> Cobalt-dihydro-precorrin 6 + NAD+ (R05812, EC 1.3.1.106). Catalysed by precorrin-6A/cobalt-precorrin-6A reductase: cobK.
(10) Cobalt-dihydro-precorrin 6 => Cobalt-precorrin 7. Cobalt-dihydro-precorrin 6 + S-Adenosyl-L-methionine <=> Cobalt-precorrin 7 + S-Adenosyl-L-homocysteine + CO2 (R07774, EC 2.1.1.196). Catalysed by precorrin-6B C5,15-methyltransferase / cobalt-precorrin-6B C5,C15-methyltransferase: cobL.
(11) Cobalt-precorrin 7 => Cobalt-precorrin 8. Cobalt-precorrin 7 + S-Adenosyl-L-methionine <=> Cobalt-precorrin 8 + S-Adenosyl-L-homocysteine (R07775, EC 2.1.1.289). Catalysed by precorrin-6B C5,15-methyltransferase / cobalt-precorrin-6B C5,C15-methyltransferase: cobL.
(12) Cobalt-precorrin 8 <=> Cobyrinate (R05814, EC 5.4.99.60). Catalysed by precorrin-8X/cobalt-precorrin-8 methylmutase: cobH.
(13) Cobyrinate => Cob(II)yrinate a,c diamide. Cobyrinate + 2 L-Glutamine + 2 ATP + 2 H2O <=> Cob(II)yrinate a,c diamide + 2 L-Glutamate + 2 ADP + 2 Orthophosphate (R05815, EC 6.3.5.11). Catalysed by cobyrinic acid a,c-diamide synthase: cobB.

Heme biosynthesis, plants and bacteria, glutamate => heme (module M00121, partly present)
(1) L-Glutamate => L-Glutamyl-tRNA(Glu). tRNA(Glu) + L-Glutamate + ATP <=> L-Glutamyl-tRNA(Glu) + Diphosphate + AMP (R05578, EC 6.1.1.17). Catalysed by glutamyl-tRNA synthetase: gltX (USDA257_c53750).
(2) L-Glutamyl-tRNA(Glu) => (S)-4-Amino-5-oxopentanoate. Reaction R04109. No gene is listed for this step.
(3) (S)-4-Amino-5-oxopentanoate => 5-Aminolevulinate. 5-Aminolevulinate <=> (S)-4-Amino-5-oxopentanoate (R02272, EC 5.4.3.8). Catalysed by glutamate-1-semialdehyde 2,1-aminomutase: hemL1 (USDA257_c18280), hemL2 (USDA257_c29530).
(4) 5-Aminolevulinate => Porphobilinogen. 2 5-Aminolevulinate <=> Porphobilinogen + 2 H2O (R00036, EC 4.2.1.24). Catalysed by porphobilinogen synthase: hemB (USDA257_c09250).
(5) Porphobilinogen => Hydroxymethylbilane. 4 Porphobilinogen + H2O <=> Hydroxymethylbilane + 4 Ammonia (R00084, EC 2.5.1.61). Catalysed by hydroxymethylbilane synthase: hemC (USDA257_c55940).
(6) Hydroxymethylbilane => Uroporphyrinogen III. Hydroxymethylbilane <=> Uroporphyrinogen III + H2O (R03165, EC 4.2.1.75). Catalysed by uroporphyrinogen-III synthase: USDA257_c55950.
(7) Uroporphyrinogen III => Coproporphyrinogen III. Uroporphyrinogen III <=> Coproporphyrinogen III + 4 CO2 (R03197, EC 4.1.1.37). Catalysed by uroporphyrinogen decarboxylase: hemE (USDA257_c58590).
(8) Coproporphyrinogen III => Protoporphyrinogen IX. Coproporphyrinogen III + Oxygen <=> Protoporphyrinogen IX + 2 CO2 + 2 H2O (R03220, EC 1.3.3.3). Catalysed by coproporphyrinogen III oxidase: hemF (USDA257_c41040). Alternatively: Coproporphyrinogen III + 2 S-Adenosyl-L-methionine <=> Protoporphyrinogen IX + 2 CO2 + 2 L-Methionine + 2 5'-Deoxyadenosine (R06895, EC 1.3.98.3). Catalysed by oxygen-independent coproporphyrinogen III oxidase: hemN (USDA257_c38480).
(9) Protoporphyrinogen IX => Protoporphyrin. Protoporphyrinogen IX + 3 Acceptor <=> Protoporphyrin + 3 Reduced acceptor (R12605, EC 1.3.99.-). Catalysed by protoporphyrinogen IX oxidase: USDA257_c58580.
(10) Protoporphyrin => Heme. Protoporphyrin + Fe2+ <=> Heme + 2 H+ (R00310, EC 4.98.1.1). Catalysed by protoporphyrin/coproporphyrin ferrochelatase: hemH (USDA257_c52720).

Cobalamin biosynthesis, cobyrinate a,c-diamide => cobalamin (module M00122, partly present)
(1) Cob(II)yrinate a,c diamide => Adenosyl cobyrinate a,c diamide. 2 ATP + 2 Cob(II)yrinate a,c diamide + [Reduced NADPH---hemoprotein reductase] <=> 2 Triphosphate + 2 Adenosyl cobyrinate a,c diamide + [Oxidized NADPH---hemoprotein reductase] (R12184, EC 2.5.1.17). Catalysed by cob(I)alamin adenosyltransferase: USDA257_c50500; cob(I)alamin adenosyltransferase: cobO (USDA257_c42310).
(2) Adenosyl cobyrinate a,c diamide => Adenosyl cobyrinate hexaamide. Adenosyl cobyrinate a,c diamide + 4 L-Glutamine + 4 ATP + 4 H2O <=> Adenosyl cobyrinate hexaamide + 4 L-Glutamate + 4 Orthophosphate + 4 ADP (R05225, EC 6.3.5.10). Catalysed by adenosylcobyric acid synthase: cobQ (USDA257_c42370).
(3) Adenosyl cobyrinate hexaamide => Adenosyl cobinamide. ATP + Adenosyl cobyrinate hexaamide + (R)-1-Aminopropan-2-ol <=> ADP + Orthophosphate + Adenosyl cobinamide (R07302, EC 6.3.1.10). Catalysed by cobalamin biosynthesis protein CobC: cobC (USDA257_c42240); adenosylcobinamide-phosphate synthase: cobD (USDA257_c42230).
(4) Adenosyl cobinamide => Adenosyl cobinamide phosphate. Adenosyl cobinamide + ATP <=> Adenosyl cobinamide phosphate + ADP (R05221, EC 2.7.1.156). Catalysed by adenosylcobinamide kinase / adenosylcobinamide-phosphate guanylyltransferase: cobP (USDA257_c42340). Alternatively: Adenosyl cobinamide + GTP <=> Adenosyl cobinamide phosphate + GDP (R06558, EC 2.7.1.156). Catalysed by adenosylcobinamide kinase / adenosylcobinamide-phosphate guanylyltransferase: cobP.
  Alternative to steps 3-4: Adenosyl cobyrinate hexaamide => Adenosyl cobinamide phosphate. Adenosyl cobyrinate hexaamide + D-1-Aminopropan-2-ol O-phosphate + ATP <=> Adenosyl cobinamide phosphate + ADP + Orthophosphate (R06529, EC 6.3.1.10). Catalysed by cobalamin biosynthesis protein CobC: cobC; adenosylcobinamide-phosphate synthase: cobD.
(5) Adenosyl cobinamide phosphate => Adenosine-GDP-cobinamide. Adenosyl cobinamide phosphate + GTP <=> Adenosine-GDP-cobinamide + Diphosphate (R05222, EC 2.7.7.62). Catalysed by adenosylcobinamide kinase / adenosylcobinamide-phosphate guanylyltransferase: cobP.
(6) New starting compound: Dimethylbenzimidazole => N1-(5-Phospho-alpha-D-ribosyl)-5,6-dimethylbenzimidazole. Nicotinate D-ribonucleotide + Dimethylbenzimidazole <=> Nicotinate + N1-(5-Phospho-alpha-D-ribosyl)-5,6-dimethylbenzimidazole + H+ (R04148, EC 2.4.2.21). Catalysed by nicotinate-nucleotide--dimethylbenzimidazole phosphoribosyltransferase: cobT1 (USDA257_c41570).
(7) N1-(5-Phospho-alpha-D-ribosyl)-5,6-dimethylbenzimidazole => alpha-Ribazole. Reaction R04594. No gene is listed for this step.
(8) Adenosine-GDP-cobinamide + alpha-Ribazole => Cobamide coenzyme. Cobamide coenzyme + GMP <=> Adenosine-GDP-cobinamide + alpha-Ribazole (R05223, EC 2.7.8.26). Catalysed by adenosylcobinamide-GDP ribazoletransferase: cobV (USDA257_c41580).

Further reactions
  Coproporphyrin III => Fe-coproporphyrin III. Fe-coproporphyrin III + 2 H+ <=> Coproporphyrin III + Fe2+ (R11329, EC 4.99.1.9). Catalysed by protoporphyrin/coproporphyrin ferrochelatase: hemH.
  Glycine => 5-Aminolevulinate. Succinyl-CoA + Glycine <=> 5-Aminolevulinate + CoA + CO2 (R00830, EC 2.3.1.37). Catalysed by 5-aminolevulinate synthase: hemA1 (USDA257_c55130), hemA2 (USDA257_c56620).
  Sirohydrochlorin => Siroheme. Siroheme + 2 H+ <=> Fe2+ + Sirohydrochlorin (R02864, EC 4.99.1.4). Catalysed by uroporphyrin-III C-methyltransferase / precorrin-2 dehydrogenase / sirohydrochlorin ferrochelatase: cysG1, cysG2.
  Cob(II)yrinate a,c diamide => Cob(I)yrinate a,c diamide. 2 Cob(II)yrinate a,c diamide + Reduced FMN <=> 2 Cob(I)yrinate a,c diamide + FMN + 2 H+ (R05218, EC 1.16.8.-). Catalysed by cob(II)yrinic acid a,c-diamide reductase: rutF (USDA257_c37830).
  Cob(I)yrinate a,c diamide => Adenosyl cobyrinate a,c diamide. Cob(I)yrinate a,c diamide + ATP <=> Adenosyl cobyrinate a,c diamide + Triphosphate (R05220, EC 2.5.1.17). Catalysed by cob(I)alamin adenosyltransferase: USDA257_c50500; cob(I)alamin adenosyltransferase: cobO.
  Uroporphyrinogen I => Coproporphyrinogen I. Uroporphyrinogen I <=> Coproporphyrinogen I + 4 CO2 (R04972, EC 4.1.1.37). Catalysed by uroporphyrinogen decarboxylase: hemE.
  Fe2+ => Fe3+. Oxygen + 4 Fe2+ + 4 H+ <=> 4 Fe3+ + 2 H2O (R00078, EC 1.16.3.1). Catalysed by bacterioferritin: bfr (USDA257_c56880).
  Heme => Heme O. Heme + H2O + trans,trans-Farnesyl diphosphate <=> Heme O + Diphosphate (R07411, EC 2.5.1.141). Catalysed by heme o synthase: ctaB (USDA257_c06230).
  Heme O => Heme A. Heme O + H2O + 2 Acceptor <=> Heme A + 2 Reduced acceptor (R07412, EC 1.17.99.9). Catalysed by heme a synthase: ctaA (USDA257_c32710).
  Heme => Biliverdin-IX-delta + Fe2+. Heme + 3 Reduced acceptor + 3 Oxygen <=> Biliverdin-IX-delta + CO + Fe2+ + 3 Acceptor + 3 H2O (R11816, EC 1.14.99.58). Catalysed by heme oxygenase (biliverdin-IX-beta and delta-forming): USDA257_c47320.
  Heme => Biliverdin-IX-beta + Fe2+. Heme + 3 Reduced acceptor + 3 Oxygen <=> Biliverdin-IX-beta + CO + Fe2+ + 3 Acceptor + 3 H2O (R11817, EC 1.14.99.58). Catalysed by heme oxygenase (biliverdin-IX-beta and delta-forming): USDA257_c47320.
  Cob(I)alamin => Cobamide coenzyme. ATP + Cob(I)alamin <=> Triphosphate + Cobamide coenzyme (R01492, EC 2.5.1.17). Catalysed by cob(I)alamin adenosyltransferase: USDA257_c50500; cob(I)alamin adenosyltransferase: cobO.
  Cobinamide => Adenosyl cobinamide. ATP + Cobinamide <=> Triphosphate + Adenosyl cobinamide (R07268, EC 2.5.1.17). Catalysed by cob(I)alamin adenosyltransferase: USDA257_c50500; cob(I)alamin adenosyltransferase: cobO.

Modules complete in this genome
  Cobalamin biosynthesis, aerobic, uroporphyrinogen III => precorrin 2 => cobyrinate a,c-diamide (M00925)
